One subsystem of AGORA2 Staphylococcus epidermidis VCU117, a genome-scale metabolic model of Staphylococcus epidermidis VCU117, version 2.01: 7 reactions and 12 genes.

reaction | equation | compartment | EC | gene rule | PMID
3, 4-Dihydroxyphenylethyleneglycol:NAD+ Oxidoreductase | 3,4-Dihydroxymandelaldehyde + H+ + NADH ⇌ 3,4-Dihydroxyphenylethyleneglycol + NAD+ | cytosol | 1.1.1.1 | WP_001829310.1 or WP_002484496.1 or SEVCU117_RS04390 | -
2-oxo-hept-3-ene-1,7-dioate hydratase | 2-Oxohept-3-ene-1,7-dioate + H2O → 2,4-Dihydroxyhept-2-enedioate | cytosol | 4.2.1.- | SEVCU117_RS05635 | -
prephenate dehydrogenase | NAD+ + Prephenate → 3-(4-hydroxyphenyl)pyruvate + CO2 + NADH | cytosol | 1.3.1.12 | 904335.3.765_15.peg | -
4-Hydroxyphenylpyruvate:oxygen oxidoreductase (decarboxylating) | 2 3-(4-hydroxyphenyl)pyruvate + O2 → 2 4-hydroxyphenylacetate + 2 CO2 | cytosol | - | EQW00_RS02175 [WP_001832342.1] | -
Tyrosine Transaminase | 2-Oxoglutarate + L-tyrosine ⇌ 3-(4-hydroxyphenyl)pyruvate + L-glutamate | cytosol | 2.6.1.1, 2.6.1.5, 2.6.1.57, 2.6.1.9 | 904335.3.2239_21.peg | -
PrephenateNADP+ oxidoreductase(decarboxylating) | NADP+ + Prephenate → 3-(4-hydroxyphenyl)pyruvate + CO2 + NADPH | cytosol | 1.3.1.13 | EQW00_RS07430 [WP_001831297.1] or SEVCU117_RS07520 | -
ATP:[protein]-L-tyrosine O-phosphotransferase (receptor-type) | ATP + H+ + Protein tyrosine ⇌ Protein Tyrosine Phosphate + ADP | cytosol | - | WP_002440376.1 or WP_002476684.1 or WP_002486126.1 | -

Subsystem: Tyrosine metabolism